streptomycin biosynthesis in an organism or community that the file does not name
Subsystem of Oscillatoria-nigro-viridis (paromita98/RECONSTRUCTION-OF-GENOME-SCALE-METABOLIC-MODEL), a genome-scale metabolic model of an organism or community that the file does not name. It holds 6 reactions and 1 gene.

1. CTP:alpha-D-glucose-1-phosphate cytidylyltransferase (rxn00702_c0), EC 2.7.7.33
   Glucose-1-phosphate + CTP ⇌ PPi + CDP-glucose  (cytosol)
   Genes: NC_019729_1_3364248_3365018

2. alpha-D-Glucose 1-phosphate 1,6-phosphomutase (rxn00704_c0), EC 5.4.2.2, 2.7.5.1
   Glucose-1-phosphate ⇌ D-glucose-6-phosphate  (cytosol)

3. D-Ribose 1,5-phosphomutase (rxn00778_c0), EC 5.4.2.2, 2.7.5.1
   Ribose 1-phosphate ⇌ ribose-5-phosphate  (cytosol)

4. alpha-D-Hexose 1-phosphate 1,6-phosphomutase (rxn02379_c0), EC 5.4.2.2, 2.7.5.1
   alpha-D-Hexose 1-phosphate ⇌ alpha-D-Hexose 6-phosphate  (cytosol)

5. alpha-D-glucose 1,6-phosphomutase (rxn12204_c0), EC 5.4.2.2, 2.7.5.1
   Glucose-1-phosphate ⇌ beta-D-Glucose 6-phosphate  (cytosol)

6. D-Ribose 1,5-phosphomutase (rxn15115_c0), EC 5.4.2.2, 2.7.5.1
   Ribose 1-phosphate ⇌ alpha-D-Ribose 5-phosphate  (cytosol)